Glycerolipid metabolism in [Coprobacillus] sp. CAG:698 (metagenomic species pangenome msp_1007)
Subsystem of Gut microbiome atlas model msp_1007, a genome-scale metabolic model of [Coprobacillus] sp. CAG:698 (metagenomic species pangenome msp_1007). It holds 9 reactions.
The model file names no subsystems; reactions are grouped by the subsystem or pathway that their identifiers have in BiGG, VMH, KEGG or MetaCyc, so a group may be only a fragment of its pathway.

reaction | equation | compartment | EC | gene rule | PMID
rxn00744: ATP:glycerone phosphotransferase | ATP + Glycerone → ADP + Glycerone-phosphate | cytosol | 2.7.1.29 | - | -
rxn00763: Glycerol:NAD+ oxidoreductase | NADH + H+ + D-Glyceraldehyde → NAD + Glycerol | cytosol | 1.1.1.1, 1.1.1.2, 1.1.1.21, 1.1.1.72 | - | -
rxn00615: ATP:glycerol 3-phosphotransferase | ATP + Glycerol → ADP + Glycerol-3-phosphate | cytosol | 2.7.1.30 | - | -
rxn05901: acyl-CoA:sn-glycerol-3-phosphate 1-O-acyltransferase | Glycerol-3-phosphate + Acyl-CoA → CoA + 1-Acyl-sn-glycerol 3-phosphate | cytosol | 2.3.1.15 | - | -
rxn06140: 1-acylglycerol-3-phosphate O-acyltransferase | 1-Acyl-sn-glycerol 3-phosphate + Acyl-CoA → CoA + 1,2-diacyl-sn-glycerol 3-phosphate | cytosol | 2.3.1.51 | - | -
rxn00765: Glycerol:NADP+ oxidoreductase | NADPH + H+ + D-Glyceraldehyde → NADP + Glycerol | cytosol | 1.1.1.1, 1.1.1.2, 1.1.1.21, 1.1.1.72 | - | -
rxn00983: Glycerol-ester acylhydrolase | H2O + Glyceride → Carboxylic acid + H+ + Glycerol | cytosol | 3.1.1.23, 3.1.1.79 | - | -
rxn01286: D-Glyceraldehyde:NAD+ oxidoreductase | H2O + NAD + D-Glyceraldehyde → NADH + 2 H+ + Glycerate | cytosol | 1.2.1.3 | - | -
rxn06139: ATP:1,2-diacylglycerol 3-phosphotransferase | ATP + 1,2-Diacyl-sn-glycerol → ADP + 1,2-diacyl-sn-glycerol 3-phosphate | cytosol | 2.7.1.107 | - | -